One subsystem of Lactobacillus reuteri strain TMW1.112 (Tjmoutinho/Lactobacillus), a genome-scale metabolic model of Limosilactobacillus reuteri: 6 reactions and 2 genes.
The model file names no subsystems; reactions are grouped by the subsystem or pathway that their identifiers have in BiGG, VMH, KEGG or MetaCyc, so a group may be only a fragment of its pathway.

1. (2S,3S)-3-hydroxy-2-methylbutanoyl-CoA:NAD+ oxidoreductase, EC 1.1.1.178, 1.1.1.35
   NAD + 2-methyl-3-hydroxy-butyryl-CoA <=> NADH + H+ + 2-Methylacetoacetyl-CoA  (cytosol)
   Genes: 1598__SBML_DOT\SBML_DOT__peg_._29 or 1598__SBML_DOT\SBML_DOT__peg_._29

2. acetyl-CoA:propanoyl-CoA 2-C-acetyltransferase, EC 2.3.1.16, 2.3.1.9
   Acetyl-CoA + Propionyl-CoA <=> CoA + 2-Methylacetoacetyl-CoA  (cytosol)
   Genes: 1598__SBML_DOT\SBML_DOT__peg_._2033

3. (S)-3-Hydroxy-3-methylglutaryl-CoA hydro-lyase (trans-3-methylglutaconyl-CoA-forming), EC 4.2.1.18
   HMG-CoA => H2O + 3-Methylglutaconyl-CoA  (cytosol)

4. 3-Methylcrotonoyl-CoA:carbon-dioxide ligase (ADP-forming), EC 6.4.1.4
   ADP + Phosphate + H+ + 3-Methylglutaconyl-CoA => ATP + H2CO3 + Dimethylacryloyl-CoA  (cytosol)

5. (2S,3S)-3-Hydroxy-2-methylbutanoyl-CoA hydro-liase, EC 4.2.1.17
   2-methyl-3-hydroxy-butyryl-CoA => H2O + Tiglyl-CoA  (cytosol)

6. L-Isoleucine:2-oxoglutarate aminotransferase, EC 2.6.1.42
   2-Oxoglutarate + L-Isoleucine => L-Glutamate + 3MOP  (cytosol)

Genes: 1598__SBML_DOT\SBML_DOT__peg_._29, 1598__SBML_DOT\SBML_DOT__peg_._2033

Subsystem: Valine, leucine and isoleucine degradation